Nicotinate and nicotinamide metabolism in an organism or community that the file does not name
Subsystem of FNEB6-bin-2_model_KBase_model (celawson87/reverseEcology), a genome-scale metabolic model of an organism or community that the file does not name. It holds 12 reactions and 11 genes.
The model file names no subsystems; reactions are grouped by the subsystem or pathway that their identifiers have in BiGG, VMH, KEGG or MetaCyc, so a group may be only a fragment of its pathway.

1. N-Ribosylnicotinamide:orthophosphate ribosyltransferase, EC 2.4.2.1
   Phosphate + N-Ribosylnicotinamide <-> H+ + Nicotinamide + Ribose 1-phosphate  (cytosol_0)
   Genes: FNEB6-bin-2.genome.CDS.2694

2. Nicotinate D-ribonucleoside:orthophosphate ribosyltransferase, EC 2.4.2.1
   Phosphate + Nicotinate D-ribonucleoside <-> H+ + Niacin + Ribose 1-phosphate  (cytosol_0)
   Genes: FNEB6-bin-2.genome.CDS.2694

3. NADPH:NAD+ oxidoreductase (B-specific), EC 1.6.1.1, 1.6.1.2, 1.6.1.3
   NAD + NADPH <-> NADH + NADP  (cytosol_0)
   Genes: ((FNEB6-bin-2.genome.CDS.3802 or FNEB6-bin-2.genome.CDS.3801)) or ((FNEB6-bin-2.genome.CDS.3803))

4. ATP:N-ribosylnicotinamide 5'-phosphotransferase, EC 2.7.1.22
   ATP + N-Ribosylnicotinamide <-> ADP + H+ + Nicotinamide ribonucleotide  (cytosol_0)
   Genes: FNEB6-bin-2.genome.CDS.2987

5. ATP:nicotinamide-nucleotide adenylyltransferase, EC 2.7.7.1, 2.7.7.18
   ATP + Nicotinamide ribonucleotide <-> NAD + PPi  (cytosol_0)
   Genes: FNEB6-bin-2.genome.CDS.2732

6. ATP:NAD+ 2'-phosphotransferase, EC 2.7.1.23
   ATP + NAD <-> NADP + ADP + H+  (cytosol_0)
   Genes: FNEB6-bin-2.genome.CDS.3236

7. L aspartate oxygen oxidoreductase, EC 1.4.3.16
   O2 + L-Aspartate -> H2O2 + H+ + Iminoaspartate  (cytosol_0)
   Genes: FNEB6-bin-2.genome.CDS.2091

8. glycerone phosphate iminosuccinate alkyltransferase cyclizing, EC 2.5.1.72
   Glycerone-phosphate + Iminoaspartate -> 2 H2O + Phosphate + Quinolinate  (cytosol_0)
   Genes: FNEB6-bin-2.genome.CDS.3367

9. Nicotinate nucleotide pyrophosphate phosphoribosyltransferase carboxylating, EC 2.4.2.19
   H+ + PRPP + Quinolinate -> CO2 + PPi + Nicotinate ribonucleotide  (cytosol_0)
   Genes: FNEB6-bin-2.genome.CDS.2090

10. ATP:nicotinamide-nucleotide adenylyltransferase, EC 2.7.7.1, 2.7.7.18
   ATP + Nicotinate ribonucleotide <-> PPi + Deamido-NAD  (cytosol_0)
   Genes: FNEB6-bin-2.genome.CDS.2732

11. Deamido-NAD+:L-glutamine amido-ligase (AMP-forming), EC 6.3.5.1
   H2O + ATP + L-Glutamine + Deamido-NAD -> NAD + PPi + AMP + L-Glutamate + 2 H+  (cytosol_0)
   Genes: FNEB6-bin-2.genome.CDS.3599

12. deamido NAD ammonia ligase AMP forming, EC 6.3.1.5, 6.3.5.1
   ATP + NH3 + Deamido-NAD -> NAD + PPi + AMP + 2 H+  (cytosol_0)
   Genes: FNEB6-bin-2.genome.CDS.3599